Model Exported from COBRA Toolbox (emilpaulitz/PCM): Nucleotide metabolism
Organism: an organism or community that the file does not name
51 reactions and 7 genes.

1. N6-(1,2-dicarboxyethyl)AMP AMP-lyase (fumarate-forming) (R01083_EXP_1), EC 4.3.2.2
   adenylo-succinate → Adenosine 5-monophosphate + Fumarate  (chloroplast)
   Genes: ATBur_0_1G41210

2. ATP:AMP phosphotransferase (R00127), EC 2.7.4.3
   Adenosine 5-monophosphate + Adenosine 5-triphosphate → 2 Adenosine 5-diphosphate  (chloroplast)
   Genes: ATBur_0_5G35720

3. ATP:AMP phosphotransferase (reversible) (R00127_REV), EC 2.7.4.3
   2 Adenosine 5-diphosphate → Adenosine 5-monophosphate + Adenosine 5-triphosphate  (chloroplast)
   Genes: ATBur_0_5G35720

4. AMP aminohydrolase (R00181)
   Adenosine 5-monophosphate + H2O, water + H+, proton → Inosine 5-Monophosphate + Ammonia  (chloroplast)
   Note: Evidence and GPR from Uniprot or BRENDA

5. IMP:NAD+ oxidoreductase (R01130)
   H2O, water + H+, proton + Inosine 5-Monophosphate + NAD+ → NADH + Xanthosine 5'-phosphate  (chloroplast)
   Note: Evidence and GPR from Uniprot or BRENDA

6. IMP:NAD+ oxidoreductase (reversible) (R01130_REV)
   NADH + Xanthosine 5'-phosphate → H2O, water + H+, proton + Inosine 5-Monophosphate + NAD+  (chloroplast)
   Note: Evidence and GPR from Uniprot or BRENDA

7. ATP pyrophosphohydrolase (R00087)
   H2O, water + Adenosine 5-triphosphate → Adenosine 5-monophosphate + Diphosphate, Pyrophosphate + H+, proton  (chloroplast)

8. UMP:diphosphate phospho-alpha-D-ribosyltransferase (R00966)
   Diphosphate, Pyrophosphate + Uridine 5-phosphate → 5-Phosphoribosyl 1-pyrophosphate + Uracil  (chloroplast)
   Genes: ATBur_0_3G49190

9. UMP:diphosphate phospho-alpha-D-ribosyltransferase (reversible) (R00966_REV)
   5-Phosphoribosyl 1-pyrophosphate + Uracil → Diphosphate, Pyrophosphate + Uridine 5-phosphate  (chloroplast)
   Genes: ATBur_0_3G49190

10. ATP:UMP phosphotransferase (R00158)
   Adenosine 5-triphosphate + Uridine 5-phosphate → Adenosine 5-diphosphate + Uridine diphosphate  (chloroplast)
   Genes: ATBur_0_3G27920

11. ATP:UMP phosphotransferase (reversible) (R00158_REV)
   Adenosine 5-diphosphate + Uridine diphosphate → Adenosine 5-triphosphate + Uridine 5-phosphate  (chloroplast)
   Genes: ATBur_0_3G27920

12. ATP:UDP phosphotransferase (R00156), EC 2.7.4.6
   Adenosine 5-triphosphate + Uridine diphosphate → Adenosine 5-diphosphate + Uridine triphosphate  (chloroplast)
   Genes: ATBur_0_5G61980

13. ATP:nucleoside-diphosphate phosphotransferase (reversible) (R00331_REV), EC 2.7.4.6
   Adenosine 5-diphosphate + Nucleoside triphosphate → Adenosine 5-triphosphate + H+, proton + NDP  (chloroplast)
   Genes: ATBur_0_5G61980

14. ATP:GDP phosphotransferase (R00330), EC 2.7.4.6
   Adenosine 5-triphosphate + Guanosine diphosphate → Adenosine 5-diphosphate + Guanosine triphosphate  (chloroplast)
   Genes: ATBur_0_5G61980

15. ATP:GMP phosphotransferase (reversible) (R00332_REV)
   Adenosine 5-diphosphate + 2 H+, proton + Guanosine diphosphate → Adenosine 5-triphosphate + GMP  (chloroplast)
   Note: Imported from aragem model, gpr from Uniprot

16. ATP:nucleoside-diphosphate phosphotransferase (R00331), EC 2.7.4.6
   Adenosine 5-triphosphate + H+, proton + NDP → Adenosine 5-diphosphate + Nucleoside triphosphate  (chloroplast)
   Genes: ATBur_0_5G61980

17. ATP:CMP phosphotransferase (reversible) (R00512_REV)
   Adenosine 5-diphosphate + CDP → Adenosine 5-triphosphate + Cytidine 5-monophosphate  (chloroplast)
   Note: Imported from aragem model, gpr from Uniprot

18. ATP:GMP phosphotransferase (R00332)
   Adenosine 5-triphosphate + GMP → Adenosine 5-diphosphate + 2 H+, proton + Guanosine diphosphate  (chloroplast)
   Note: Imported from aragem model, gpr from Uniprot

19. ATP:IDP phosphotransferase (reversible) (R00722_REV), EC 2.7.4.6
   Adenosine 5-diphosphate + ITP → Adenosine 5-triphosphate + H+, proton + IDP  (chloroplast)
   Genes: ATBur_0_5G61980

20. ATP:CMP phosphotransferase (R00512)
   Adenosine 5-triphosphate + Cytidine 5-monophosphate → Adenosine 5-diphosphate + CDP  (chloroplast)
   Note: Imported from aragem model, gpr from Uniprot

21. ATP:dAMP phosphotransferase (reversible) (R01547_REV_EXP_1)
   Adenosine 5-diphosphate + dADP → Adenosine 5-triphosphate + dAMP  (chloroplast)
   Genes: ATBur_0_5G35720

22. ATP:CDP phosphotransferase (R00570), EC 2.7.4.6
   Adenosine 5-triphosphate + CDP → Adenosine 5-diphosphate + Cytidine triphosphate  (chloroplast)
   Genes: ATBur_0_5G61980

23. ATP:dAMP phosphotransferase (reversible) (R01547_REV_EXP_2)
   Adenosine 5-diphosphate + dADP → Adenosine 5-triphosphate + dAMP  (chloroplast)
   Genes: ATBur_0_5G47000

24. ATP:IDP phosphotransferase (R00722), EC 2.7.4.6
   Adenosine 5-triphosphate + H+, proton + IDP → Adenosine 5-diphosphate + ITP  (chloroplast)
   Genes: ATBur_0_5G61980

25. ATP:dTDP phosphotransferase (reversible) (R02093_REV)
   Adenosine 5-diphosphate + dTTP → Adenosine 5-triphosphate + H+, proton + dTDP  (chloroplast)
   Genes: ATBur_0_5G61980

26. ATP:dADP phosphotransferase (R01137), EC 2.7.4.6
   Adenosine 5-triphosphate + dADP → Adenosine 5-diphosphate + dATP  (chloroplast)
   Genes: ATBur_0_5G61980

27. ATP:dCDP phosphotransferase (reversible) (R02326_REV)
   Adenosine 5-diphosphate + dCTP → Adenosine 5-triphosphate + H+, proton + dCDP  (chloroplast)
   Genes: ATBur_0_5G61980

28. ATP:guanosine 5'-phosphotransferase (R01228)
   Adenosine 5-triphosphate + H+, proton + Guanosine → Adenosine 5-diphosphate + GMP  (chloroplast)
   Note: Evidence and GPR from Uniprot or BRENDA

29. ATP:dUDP phosphotransferase (reversible) (R02331_REV)
   Adenosine 5-diphosphate + dUTP → Adenosine 5-triphosphate + dUDP  (chloroplast)
   Genes: ATBur_0_5G61980

30. xanthosine-5'-phosphate:ammonia ligase (AMP-forming) (R01230)
   Adenosine 5-triphosphate + Xanthosine 5'-phosphate + Ammonia → Adenosine 5-monophosphate + Diphosphate, Pyrophosphate + 2 H+, proton + GMP  (chloroplast)
   Note: Evidence and GPR from Uniprot or BRENDA

31. adenosine aminohydrolase (R01560)
   H2O, water + H+, proton + Adenosine → Inosine + Ammonia  (chloroplast)
   Note: Evidence and GPR from Uniprot or BRENDA

32. inosine ribohydrolase (R01770)
   H2O, water + Inosine → Hypoxanthine + D-Ribose  (chloroplast)
   Note: Evidence and GPR from Uniprot or BRENDA

33. inosine:phosphate alpha-D-ribosyltransferase (R01863)
   Orthophosphate + 2 H+, proton + Inosine → Hypoxanthine + alpha-D-Ribose 1-phosphate  (chloroplast)
   Note: Evidence and GPR from Uniprot or BRENDA

34. adenosine:phosphate alpha-D-ribosyltransferase (reversible) (R01561_REV)
   Adenine + alpha-D-Ribose 1-phosphate → Orthophosphate + 2 H+, proton + Adenosine  (chloroplast)
   Note: Evidence and GPR from Uniprot or BRENDA

35. adenosine:phosphate alpha-D-ribosyltransferase (R01561)
   Orthophosphate + 2 H+, proton + Adenosine → Adenine + alpha-D-Ribose 1-phosphate  (chloroplast)
   Note: Evidence and GPR from Uniprot or BRENDA

36. dCMP aminohydrolase (R01663)
   H2O, water + H+, proton + dCMP → dUMP + Ammonia  (chloroplast)
   Note: Evidence and GPR from Uniprot or BRENDA

37. ATP:dGDP phosphotransferase (R01857)
   Adenosine 5-triphosphate + H+, proton + dGDP → Adenosine 5-diphosphate + dGTP  (chloroplast)
   Genes: ATBur_0_5G61980

38. ATP:dIDP phosphotransferase (reversible) (R03530_REV)
   Adenosine 5-diphosphate + dITP → Adenosine 5-triphosphate + H+, proton + dIDP  (chloroplast)
   Genes: ATBur_0_5G61980

39. ATP:dAMP phosphotransferase (R01547_EXP_1)
   Adenosine 5-triphosphate + dAMP → Adenosine 5-diphosphate + dADP  (chloroplast)
   Genes: ATBur_0_5G35720

40. ATP:dAMP phosphotransferase (R01547_EXP_2)
   Adenosine 5-triphosphate + dAMP → Adenosine 5-diphosphate + dADP  (chloroplast)
   Genes: ATBur_0_5G47000

41. ATP:dTDP phosphotransferase (R02093)
   Adenosine 5-triphosphate + H+, proton + dTDP → Adenosine 5-diphosphate + dTTP  (chloroplast)
   Genes: ATBur_0_5G61980

42. ATP:dCDP phosphotransferase (R02326)
   Adenosine 5-triphosphate + H+, proton + dCDP → Adenosine 5-diphosphate + dCTP  (chloroplast)
   Genes: ATBur_0_5G61980

43. dCTP aminohydrolase (R02325)
   H2O, water + dCTP → 3 H+, proton + dUTP + Ammonia  (chloroplast)
   Note: Evidence and GPR from Uniprot or BRENDA

44. cytidine aminohydrolase (R01878)
   H2O, water + H+, proton + Cytidine → Uridine + Ammonia  (chloroplast)
   Note: Evidence and GPR from Uniprot or BRENDA

45. dUTP nucleotidohydrolase (R02100)
   H2O, water + H+, proton + dUTP → Diphosphate, Pyrophosphate + dUMP  (chloroplast)
   Note: Evidence and GPR from Uniprot or BRENDA

46. guanosine:phosphate alpha-D-ribosyltransferase (R02147)
   Orthophosphate + 2 H+, proton + Guanosine → Guanine + alpha-D-Ribose 1-phosphate  (chloroplast)
   Note: Evidence and GPR from Uniprot or BRENDA

47. deoxycytidine aminohydrolase (R02485)
   H2O, water + H+, proton + Deoxycytidine → Deoxyuridine + Ammonia  (chloroplast)
   Note: Evidence and GPR from Uniprot or BRENDA

48. ATP:dIDP phosphotransferase (R03530)
   Adenosine 5-triphosphate + H+, proton + dIDP → Adenosine 5-diphosphate + dITP  (chloroplast)
   Genes: ATBur_0_5G61980

49. UTP:formate 2'-oxidoreductase (R11635)
   Formate + Uridine triphosphate + H+, proton → H2O, water + dUTP + CO2, carbon dioxide  (chloroplast)
   Note: Evidence and GPR from Uniprot or BRENDA

50. ATP:dUDP phosphotransferase (R02331)
   Adenosine 5-triphosphate + dUDP → Adenosine 5-diphosphate + dUTP  (chloroplast)
   Genes: ATBur_0_5G61980

51. N6-(1,2-dicarboxyethyl)AMP AMP-lyase (fumarate-forming) (R01083_EXP_2), EC 4.3.2.2
   adenylo-succinate → Adenosine 5-monophosphate + Fumarate  (chloroplast)
   Genes: ATBur_0_4G25830

Genes: ATBur_0_5G35720, ATBur_0_5G61980, ATBur_0_3G27920, ATBur_0_3G49190, ATBur_0_1G41210, ATBur_0_4G25830, ATBur_0_5G47000